Fatty acid metabolism - Enterococcus faecalis V583
KEGG pathway efa01212
Organism: Enterococcus faecalis V583 (Prokaryotes > Bacteria > Bacilli > Enterococcus)
The steps and any description are KEGG's general ones. This genome's genes are matched to them by orthology.
Class: Pathway map

## Fatty acid biosynthesis, elongation (module M00083, complete in this genome)
(1) Acetyl-[acyl-carrier protein] + Malonyl-[acyl-carrier protein] => Acetoacetyl-[acp]. Acetyl-[acyl-carrier protein] + Malonyl-[acyl-carrier protein] <=> Acetoacetyl-[acp] + CO2 + Acyl-carrier protein (R04355, EC 2.3.1.179). Catalysed by 3-oxoacyl-[acyl-carrier-protein] synthase II: fabF-1 (EF0283), fabF-2 (EF2880).
(2) Acetoacetyl-[acp] => (3R)-3-Hydroxybutanoyl-[acyl-carrier protein]. (3R)-3-Hydroxybutanoyl-[acyl-carrier protein] + NADP+ <=> Acetoacetyl-[acp] + NADPH + H+ (R04533, EC 1.1.1.100). Catalysed by 3-oxoacyl-[acyl-carrier protein] reductase: EF1773, fabG (EF2881).
(3) (3R)-3-Hydroxybutanoyl-[acyl-carrier protein] => But-2-enoyl-[acyl-carrier protein]. (3R)-3-Hydroxybutanoyl-[acyl-carrier protein] <=> But-2-enoyl-[acyl-carrier protein] + H2O (R04428, EC 4.2.1.59). Catalysed by 3-hydroxyacyl-[acyl-carrier-protein] dehydratase: fabZ-1 (EF0284), fabZ-2 (EF2878).
(4) But-2-enoyl-[acyl-carrier protein] => Butyryl-[acp]. Butyryl-[acp] + NAD+ <=> But-2-enoyl-[acyl-carrier protein] + NADH + H+ (R04429, EC 1.3.1.9). Catalysed by enoyl-[acyl-carrier protein] reductase I: fabI (EF0282); enoyl-[acyl-carrier protein] reductase II: fabK (EF2883). Alternatively: Butyryl-[acp] + NADP+ <=> But-2-enoyl-[acyl-carrier protein] + NADPH + H+ (R04430, EC 1.3.1.10). Catalysed by enoyl-[acyl-carrier protein] reductase I: fabI.
(5) Butyryl-[acp] + Malonyl-[acyl-carrier protein] => 3-Oxohexanoyl-[acp]. Butyryl-[acp] + Malonyl-[acyl-carrier protein] <=> 3-Oxohexanoyl-[acp] + CO2 + Acyl-carrier protein (R04952, EC 2.3.1.179). Catalysed by 3-oxoacyl-[acyl-carrier-protein] synthase II: fabF-1, fabF-2.
(6) 3-Oxohexanoyl-[acp] => (3R)-3-Hydroxyhexanoyl-[acyl-carrier protein]. (3R)-3-Hydroxyhexanoyl-[acyl-carrier protein] + NADP+ <=> 3-Oxohexanoyl-[acp] + NADPH + H+ (R04953, EC 1.1.1.100). Catalysed by 3-oxoacyl-[acyl-carrier protein] reductase: EF1773, fabG.
(7) (3R)-3-Hydroxyhexanoyl-[acyl-carrier protein] => trans-Hex-2-enoyl-[acp]. (3R)-3-Hydroxyhexanoyl-[acyl-carrier protein] <=> trans-Hex-2-enoyl-[acp] + H2O (R04954, EC 4.2.1.59). Catalysed by 3-hydroxyacyl-[acyl-carrier-protein] dehydratase: fabZ-1, fabZ-2.
(8) trans-Hex-2-enoyl-[acp] => Hexanoyl-[acp]. Hexanoyl-[acp] + NAD+ <=> trans-Hex-2-enoyl-[acp] + NADH + H+ (R04955, EC 1.3.1.9). Catalysed by enoyl-[acyl-carrier protein] reductase I: fabI; enoyl-[acyl-carrier protein] reductase II: fabK. Alternatively: Hexanoyl-[acp] + NADP+ <=> trans-Hex-2-enoyl-[acp] + NADPH + H+ (R04956, EC 1.3.1.10). Catalysed by enoyl-[acyl-carrier protein] reductase I: fabI.
(9) Hexanoyl-[acp] + Malonyl-[acyl-carrier protein] => 3-Oxooctanoyl-[acp]. Hexanoyl-[acp] + Malonyl-[acyl-carrier protein] <=> 3-Oxooctanoyl-[acp] + CO2 + Acyl-carrier protein (R04957, EC 2.3.1.179). Catalysed by 3-oxoacyl-[acyl-carrier-protein] synthase II: fabF-1, fabF-2.
(10) 3-Oxooctanoyl-[acp] => (3R)-3-Hydroxyoctanoyl-[acyl-carrier protein]. (3R)-3-Hydroxyoctanoyl-[acyl-carrier protein] + NADP+ <=> 3-Oxooctanoyl-[acp] + NADPH + H+ (R04536, EC 1.1.1.100). Catalysed by 3-oxoacyl-[acyl-carrier protein] reductase: EF1773, fabG.
(11) (3R)-3-Hydroxyoctanoyl-[acyl-carrier protein] => trans-Oct-2-enoyl-[acp]. (3R)-3-Hydroxyoctanoyl-[acyl-carrier protein] <=> trans-Oct-2-enoyl-[acp] + H2O (R04537, EC 4.2.1.59). Catalysed by 3-hydroxyacyl-[acyl-carrier-protein] dehydratase: fabZ-1, fabZ-2.
(12) trans-Oct-2-enoyl-[acp] => Octanoyl-[acp]. Octanoyl-[acp] + NAD+ <=> trans-Oct-2-enoyl-[acp] + NADH + H+ (R04958, EC 1.3.1.9). Catalysed by enoyl-[acyl-carrier protein] reductase I: fabI; enoyl-[acyl-carrier protein] reductase II: fabK. Alternatively: Octanoyl-[acp] + NADP+ <=> trans-Oct-2-enoyl-[acp] + NADPH + H+ (R04959, EC 1.3.1.10). Catalysed by enoyl-[acyl-carrier protein] reductase I: fabI.
(13) Octanoyl-[acp] + Malonyl-[acyl-carrier protein] => 3-Oxodecanoyl-[acp]. Octanoyl-[acp] + Malonyl-[acyl-carrier protein] <=> 3-Oxodecanoyl-[acp] + CO2 + Acyl-carrier protein (R04960, EC 2.3.1.179). Catalysed by 3-oxoacyl-[acyl-carrier-protein] synthase II: fabF-1, fabF-2.
(14) 3-Oxodecanoyl-[acp] => (3R)-3-Hydroxydecanoyl-[acyl-carrier protein]. (3R)-3-Hydroxydecanoyl-[acyl-carrier protein] + NADP+ <=> 3-Oxodecanoyl-[acp] + NADPH (R04534, EC 1.1.1.100). Catalysed by 3-oxoacyl-[acyl-carrier protein] reductase: EF1773, fabG.
(15) (3R)-3-Hydroxydecanoyl-[acyl-carrier protein] => trans-Dec-2-enoyl-[acp]. (3R)-3-Hydroxydecanoyl-[acyl-carrier protein] <=> trans-Dec-2-enoyl-[acp] + H2O (R04535, EC 4.2.1.59). Catalysed by 3-hydroxyacyl-[acyl-carrier-protein] dehydratase: fabZ-1, fabZ-2.
(16) trans-Dec-2-enoyl-[acp] => Decanoyl-[acp]. Decanoyl-[acp] + NAD+ <=> trans-Dec-2-enoyl-[acp] + NADH + H+ (R04961, EC 1.3.1.9). Catalysed by enoyl-[acyl-carrier protein] reductase I: fabI; enoyl-[acyl-carrier protein] reductase II: fabK. Alternatively: Decanoyl-[acp] + NADP+ <=> trans-Dec-2-enoyl-[acp] + NADPH + H+ (R04962, EC 1.3.1.10). Catalysed by enoyl-[acyl-carrier protein] reductase I: fabI.
(17) Decanoyl-[acp] + Malonyl-[acyl-carrier protein] => 3-Oxododecanoyl-[acp]. Decanoyl-[acp] + Malonyl-[acyl-carrier protein] <=> 3-Oxododecanoyl-[acp] + CO2 + Acyl-carrier protein (R04963, EC 2.3.1.179). Catalysed by 3-oxoacyl-[acyl-carrier-protein] synthase II: fabF-1, fabF-2.
(18) 3-Oxododecanoyl-[acp] => (3R)-3-Hydroxydodecanoyl-[acyl-carrier protein]. (3R)-3-Hydroxydodecanoyl-[acyl-carrier protein] + NADP+ <=> 3-Oxododecanoyl-[acp] + NADPH + H+ (R04964, EC 1.1.1.100). Catalysed by 3-oxoacyl-[acyl-carrier protein] reductase: EF1773, fabG.
(19) (3R)-3-Hydroxydodecanoyl-[acyl-carrier protein] => trans-Dodec-2-enoyl-[acp]. (3R)-3-Hydroxydodecanoyl-[acyl-carrier protein] <=> trans-Dodec-2-enoyl-[acp] + H2O (R04965, EC 4.2.1.59). Catalysed by 3-hydroxyacyl-[acyl-carrier-protein] dehydratase: fabZ-1, fabZ-2.
(20) trans-Dodec-2-enoyl-[acp] => Dodecanoyl-[acyl-carrier protein]. Dodecanoyl-[acyl-carrier protein] + NAD+ <=> trans-Dodec-2-enoyl-[acp] + NADH + H+ (R04724, EC 1.3.1.9). Catalysed by enoyl-[acyl-carrier protein] reductase I: fabI; enoyl-[acyl-carrier protein] reductase II: fabK. Alternatively: Dodecanoyl-[acyl-carrier protein] + NADP+ <=> trans-Dodec-2-enoyl-[acp] + NADPH + H+ (R04725, EC 1.3.1.10). Catalysed by enoyl-[acyl-carrier protein] reductase I: fabI.
(21) Dodecanoyl-[acyl-carrier protein] + Malonyl-[acyl-carrier protein] => 3-Oxotetradecanoyl-[acp]. Dodecanoyl-[acyl-carrier protein] + Malonyl-[acyl-carrier protein] <=> 3-Oxotetradecanoyl-[acp] + CO2 + Acyl-carrier protein (R04726, EC 2.3.1.179). Catalysed by 3-oxoacyl-[acyl-carrier-protein] synthase II: fabF-1, fabF-2.
(22) 3-Oxotetradecanoyl-[acp] => (3R)-3-Hydroxytetradecanoyl-[acyl-carrier protein]. (3R)-3-Hydroxytetradecanoyl-[acyl-carrier protein] + NADP+ <=> 3-Oxotetradecanoyl-[acp] + NADPH + H+ (R04566, EC 1.1.1.100). Catalysed by 3-oxoacyl-[acyl-carrier protein] reductase: EF1773, fabG.
(23) (3R)-3-Hydroxytetradecanoyl-[acyl-carrier protein] => trans-Tetradec-2-enoyl-[acp]. (3R)-3-Hydroxytetradecanoyl-[acyl-carrier protein] <=> trans-Tetradec-2-enoyl-[acp] + H2O (R04568, EC 4.2.1.59). Catalysed by 3-hydroxyacyl-[acyl-carrier-protein] dehydratase: fabZ-1, fabZ-2.
(24) trans-Tetradec-2-enoyl-[acp] => Tetradecanoyl-[acp]. Tetradecanoyl-[acp] + NAD+ <=> trans-Tetradec-2-enoyl-[acp] + NADH + H+ (R04966, EC 1.3.1.9). Catalysed by enoyl-[acyl-carrier protein] reductase I: fabI; enoyl-[acyl-carrier protein] reductase II: fabK. Alternatively: Tetradecanoyl-[acp] + NADP+ <=> trans-Tetradec-2-enoyl-[acp] + NADPH + H+ (R04967, EC 1.3.1.10). Catalysed by enoyl-[acyl-carrier protein] reductase I: fabI.
(25) Tetradecanoyl-[acp] + Malonyl-[acyl-carrier protein] => 3-Oxohexadecanoyl-[acp]. Tetradecanoyl-[acp] + Malonyl-[acyl-carrier protein] <=> 3-Oxohexadecanoyl-[acp] + CO2 + Acyl-carrier protein (R04968, EC 2.3.1.179). Catalysed by 3-oxoacyl-[acyl-carrier-protein] synthase II: fabF-1, fabF-2.
(26) 3-Oxohexadecanoyl-[acp] => (3R)-3-Hydroxypalmitoyl-[acyl-carrier protein]. (3R)-3-Hydroxypalmitoyl-[acyl-carrier protein] + NADP+ <=> 3-Oxohexadecanoyl-[acp] + NADPH + H+ (R04543, EC 1.1.1.100). Catalysed by 3-oxoacyl-[acyl-carrier protein] reductase: EF1773, fabG.
(27) (3R)-3-Hydroxypalmitoyl-[acyl-carrier protein] => trans-Hexadec-2-enoyl-[acp]. (3R)-3-Hydroxypalmitoyl-[acyl-carrier protein] <=> trans-Hexadec-2-enoyl-[acp] + H2O (R04544, EC 4.2.1.59). Catalysed by 3-hydroxyacyl-[acyl-carrier-protein] dehydratase: fabZ-1, fabZ-2.
(28) trans-Hexadec-2-enoyl-[acp] => Hexadecanoyl-[acp]. Hexadecanoyl-[acp] + NAD+ <=> trans-Hexadec-2-enoyl-[acp] + NADH + H+ (R04969, EC 1.3.1.9). Catalysed by enoyl-[acyl-carrier protein] reductase I: fabI; enoyl-[acyl-carrier protein] reductase II: fabK. Alternatively: Hexadecanoyl-[acp] + NADP+ <=> trans-Hexadec-2-enoyl-[acp] + NADPH + H+ (R04970, EC 1.3.1.10). Catalysed by enoyl-[acyl-carrier protein] reductase I: fabI.

## Fatty acid biosynthesis, initiation (module M00082, complete in this genome)
(1) Acetyl-CoA => Malonyl-CoA. ATP + Acetyl-CoA + HCO3- <=> ADP + Orthophosphate + Malonyl-CoA (R00742, EC 6.4.1.2). Catalysed by acetyl-CoA carboxylase, biotin carboxylase subunit: accC (EF2877); acetyl-CoA carboxylase carboxyl transferase subunit alpha: accA (EF2875); acetyl-CoA carboxylase carboxyl transferase subunit beta: accD (EF2876); acetyl-CoA carboxylase biotin carboxyl carrier protein: accB (EF2879).
(2) Malonyl-CoA => Malonyl-[acyl-carrier protein]. Malonyl-CoA + Acyl-carrier protein <=> CoA + Malonyl-[acyl-carrier protein] (R01626, EC 2.3.1.39). Catalysed by [acyl-carrier-protein] S-malonyltransferase: fabD (EF2882).
(3) From the substrate of step 1: Acetyl-CoA => Acetyl-[acyl-carrier protein]. Reaction R01624. No gene is listed for this step.
(4) Acetyl-[acyl-carrier protein] + Malonyl-[acyl-carrier protein] => Acetoacetyl-[acp]. Reaction R04355 (fabF-1, fabF-2), as in step 1 of module M00083.
  Alternative to steps 3-4: Acetyl-CoA + Malonyl-[acyl-carrier protein] => Acetoacetyl-[acp]. Acetyl-CoA + Malonyl-[acyl-carrier protein] <=> Acetoacetyl-[acp] + CoA + CO2 (R10707, EC 2.3.1.180). Catalysed by 3-oxoacyl-[acyl-carrier-protein] synthase III: fabH (EF2885).

## Further reactions
  Hexadecanoyl-[acp] => 3-Oxostearoyl-[acp]. Hexadecanoyl-[acp] + Malonyl-[acyl-carrier protein] <=> 3-Oxostearoyl-[acp] + Acyl-carrier protein + CO2 (R07762, EC 2.3.1.179). Catalysed by 3-oxoacyl-[acyl-carrier-protein] synthase II: fabF-1, fabF-2.
  3-Oxostearoyl-[acp] => (3R)-3-Hydroxyoctadecanoyl-[acyl-carrier protein]. 3-Oxostearoyl-[acp] + NADPH + H+ <=> (3R)-3-Hydroxyoctadecanoyl-[acyl-carrier protein] + NADP+ (R07763, EC 1.1.1.100). Catalysed by 3-oxoacyl-[acyl-carrier protein] reductase: EF1773, fabG.
  (3R)-3-Hydroxyoctadecanoyl-[acyl-carrier protein] => (2E)-Octadecenoyl-[acp]. (3R)-3-Hydroxyoctadecanoyl-[acyl-carrier protein] <=> (2E)-Octadecenoyl-[acp] + H2O (R07764, EC 2.3.1.-, 4.2.1.-). Catalysed by 3-hydroxyacyl-[acyl-carrier-protein] dehydratase: fabZ-1, fabZ-2.
  (2E)-Octadecenoyl-[acp] => Octadecanoyl-[acyl-carrier protein]. (2E)-Octadecenoyl-[acp] + NADH + H+ <=> Octadecanoyl-[acyl-carrier protein] + NAD+ (R07765, EC 1.3.1.9). Catalysed by enoyl-[acyl-carrier protein] reductase I: fabI; enoyl-[acyl-carrier protein] reductase II: fabK.

## Modules complete in this genome
  Fatty acid biosynthesis, initiation (M00082)
  Fatty acid biosynthesis, elongation (M00083)
